One subsystem of blankName (QuantitativeBiology/ai-hackathon-humangem), a genome-scale metabolic model of Homo sapiens: 20 reactions and 54 genes.

1. L-tryptophan,tetrahydrobiopterin:oxygen oxidoreductase(5-hydroxylating), EC 1.14.16.4
   O2 + tetrahydrobiopterin + tryptophan => 4alpha-hydroxytetrahydrobiopterin + 5-hydroxy-L-tryptophan  (cytosol)
   Genes: TPH1 or TPH2
   Rhea 16709; KEGG R07213; MetaNetX MNXR107187

2. 5-Hydroxy-L-tryptophan decarboxy-lyase, EC 4.1.1.28
   5-hydroxy-L-tryptophan + H+ => CO2 + serotonin  (cytosol)
   Genes: DDC
   Evidence: PMID 11513473
   Rhea 18534, 18533; KEGG R02701; MetaNetX MNXR107676, MNXR95078

3. acetyl-CoA:aralkylamine N-acetyltransferase, EC 2.3.1.87
   acetyl-CoA + serotonin => CoA + H+ + N-acetyl-serotonin  (cytosol)
   Genes: AANAT
   Rhea 25217; KEGG R02911

4. S-adenosyl-L-homocysteine:N-acetylserotonin O-methyltransferase, EC 2.1.1.4
   N-acetyl-serotonin + SAM => H+ + melatonin + SAH  (cytosol)
   Genes: ASMT
   Rhea 15573; KEGG R03130

5. melatonin,NADPH---hemoprotein reductase:oxygen oxidoreductase, EC 1.14.14.1
   6-hydroxymelatonin + H+ <=> hydroxide + melatonin  (cytosol)
   Genes: CYP1B1 or CYP1A1 or CYP1A2
   Evidence: PMID 12044950
   KEGG R03629; MetaNetX MNXR103669, MNXR108309

6. MAR04552
   hydroxide + melatonin <=> melatonin radical  (cytosol)
   Evidence: PMID 12044950

7. MAR04553
   cyclic-3-hydroxymelatonin + H2O <=> hydroxide + melatonin radical  (cytosol)
   Evidence: PMID 12044950

8. melatonin:oxygen 2,3-dioxygenase (indole-decyclizing), EC 1.13.11.52
   melatonin + O2 => formyl-N-acetyl-5-methoxykynurenamine  (cytosol)
   Genes: IDO1 or IDO2
   Evidence: PMID 12044950, 12044950
   KEGG R03628; MetaNetX MNXR101457, MNXR108308

9. MAR04551
   2 formyl-N-acetyl-5-methoxykynurenamine + H2O2 => CO2 + formate + H+ + 2 N-acetyl-5-methoxykynuramine  (cytosol)
   Evidence: PMID 12044950
   MetaNetX MNXR103674

10. MAR04554
   6-hydroxy-1,2,3,4-tetrahydro-beta-carboline + H2O <=> formaldehyde + serotonin  (cytosol)
   Evidence: PMID 8891913
   MetaNetX MNXR103616

11. S-Adenosyl-L-methionine:amine N-methyltransferase, EC 2.1.1.49
   SAM + serotonin => H+ + N-methylserotonin + SAH  (cytosol)
   Genes: INMT
   KEGG R02910; MetaNetX MNXR107820

12. S-Adenosyl-L-methionine:amine N-methyltransferase, EC 2.1.1.49
   N-methylserotonin + SAM <=> bufotenine + 2 H+ + SAH  (cytosol)
   Genes: INMT
   KEGG R08537; MetaNetX MNXR112078

13. 5-hydroxytryptamine:oxygen 2,3-dioxygenase (indole-decyclizing), EC 1.13.11.52
   O2 + serotonin => formyl-5-hydroxykynurenamine  (cytosol)
   Genes: IDO1 or IDO2
   KEGG R02909; MetaNetX MNXR107819

14. 5-Hydroxytryptamine:oxygen oxidoreductase(deaminating)(flavin-containing), EC 1.4.3.4
   H2O + O2 + serotonin => 5-hydroxyindoleacetaldehyde + H+ + H2O2 + NH3  (cytosol)
   Genes: MAOB or MAOA
   Rhea 69072; KEGG R02908; MetaNetX MNXR95082

15. 5-Hydroxyindoleacetaldehyde:NAD+ oxidoreductase, EC 1.2.1.3
   5-hydroxyindoleacetaldehyde + H2O + NAD+ => 5-hydroxyindoleacetate + 2 H+ + NADH  (cytosol)
   Genes: ALDH3A2 or ALDH2 or ALDH1B1 or ALDH9A1 or ALDH7A1
   Evidence: PMID 8155713, 8605195
   Rhea 31215; KEGG R04903; MetaNetX MNXR109205, MNXR95081

16. S-Adenosyl-L-methionine:N-acetylserotonin O-methyltransferase, EC 2.1.1.4
   5-hydroxyindoleacetate + SAM => 5-methoxyindoleacetate + H+ + SAH  (cytosol)
   Genes: ASMT
   KEGG R04905; MetaNetX MNXR109207

17. 5-hydroxyindoleacetaldehyde:oxygen oxidoreductase, EC 1.2.3.1
   5-hydroxyindoleacetaldehyde + H2O + O2 => 5-hydroxyindoleacetate + H+ + H2O2  (cytosol)
   Genes: AOX1
   Evidence: PMID 11569919, 16143537
   KEGG R04904; MetaNetX MNXR109206, MNXR95080

18. MAR04561, EC 1.1.1.1
   5-hydroxyindoleacetaldehyde + H+ + NADPH <=> 5-hydroxytryptophol + NADP+  (cytosol)
   Genes: ADHFE1 or ADH6 or ADH1A or ADH7 or ADH1B or ADH5 or ADH4 or ADH1C
   Evidence: PMID 10336614, 10336614, 10336614
   MetaNetX MNXR103537

19. MAR04563, EC 2.1.1.6
   5-hydroxytryptophol + SAM => 5-methoxytryptophol + H+ + SAH  (cytosol)
   Genes: COMT or LRRC51
   Evidence: PMID 7743212, 11821057
   MetaNetX MNXR103698

20. MAR04549, EC 2.8.2.-
   6-hydroxymelatonin-sulfate + H+ <=> 6-hydroxymelatonin + sulfite  (cytosol)
   Genes: NDST1 or UST or CHST10 or CHST8 or SULT4A1 or CHST5 or HS6ST1 or NDST4 or CHST4 or CHST7 or HS2ST1 or CHST9 or GAL3ST2 or NDST3 or NDST2 or HS6ST2 or SULT1B1 or CHST2 or GAL3ST3 or CHST6 or HS6ST3 or GAL3ST4 or SULT1C4 or SULT1C2 or SULT1A3

Subsystem: Serotonin and melatonin biosynthesis